# Glutathione metabolism - Leptotrichia sp. oral taxon 847
KEGG pathway lot00480
Organism: Leptotrichia sp. oral taxon 847 (Prokaryotes > Bacteria > Fusobacteriota > Leptotrichia)
Genes are placed on KEGG's reference pathway by orthology. The organism may not use every step.
Only part of this genome's gene assignments is listed here.
Class: Metabolism > Metabolism of other amino acids

Reactions
  Putrescine => Spermidine. S-Adenosylmethioninamine + Putrescine <=> 5'-Methylthioadenosine + Spermidine (R01920, EC 2.5.1.16). Catalysed by spermidine synthase: AXF11_08135.
  Cadaverine => Aminopropylcadaverine. S-Adenosylmethioninamine + Cadaverine <=> 5'-Methylthioadenosine + Aminopropylcadaverine (R08359, EC 2.5.1.16). Catalysed by spermidine synthase: AXF11_08135.
